Glutamate metabolism in Parabacteroides merdae CL03T12C32
Subsystem of AGORA2 Parabacteroides merdae CL03T12C32, a genome-scale metabolic model of Parabacteroides merdae CL03T12C32, version 2.01. It holds 12 reactions and 22 genes.
Reactions are grouped by the subsystem they have in other AGORA2 strains.

- D-Glutamate <=> 5-Oxo-D-proline + H2O in the cytoplasm. D-Glutamate hydro-lyase (cyclizing), encoded by WP_005644009.1 or HMPREF1060_RS05910 or DY317_RS17245 [WP_005638685.1].
- D-Glutamate <=> L-glutamate in the cytoplasm. glutamate racemase (EC 5.1.1.3), encoded by 999420.3.4048.peg. MetaNetX MNXR31606.
- ATP + L-glutamate + H+ <=> ADP + L-Glutamyl 1-phosphate in the cytoplasm. ATP:L-glutamate 1-phosphotransferase, encoded by HMPREF1060_RS01900 or DY317_RS02545 [WP_005642635.1].
- ATP + L-glutamate + Ammonium => ADP + L-glutamine + H+ + phosphate in the cytoplasm. Glutamine Synthetase (EC 6.3.1.2), encoded by 999420.3.1206_19.peg or 999420.3.2645_18.peg or 999420.3.3960_19.peg. Rhea 16172; KEGG R00253; MetaNetX MNXR100024.
- L-glutamine + H2O => L-glutamate + Ammonium in the cytoplasm. glutaminase (EC 1.4.1.13, 1.4.7.1, 3.5.1.2, 3.5.1.38, 4.3.3.6, 6.3.4.2, 6.3.5.2, 6.3.5.4, 6.3.5.5), encoded by 999420.3.1966.peg. Rhea 15892; KEGG R00256; MetaNetX MNXR100030.
- L-glutamate + H+ => 4-Aminobutanoate + CO2 in the cytoplasm. Glutamate Decarboxylase (EC 4.1.1.15), encoded by gad [WP_005633862.1] or HMPREF1060_RS09445 or speA [WP_005641518.1]. Rhea 17788; KEGG R00261; MetaNetX MNXR95942.
- L-glutamate + H2O + NAD+ => 2-Oxoglutarate + H+ + NADH + Ammonium in the cytoplasm. glutamate dehydrogenase (NAD) (EC 1.4.1.4), encoded by 999420.3.2614_6.peg or 999420.3.2626_6_8.peg. MetaNetX MNXR82979.
- L-glutamate + H2O + NADP+ <=> 2-Oxoglutarate + H+ + NADPH + Ammonium in the cytoplasm. glutamate dehydrogenase (NADP) (EC 1.4.1.4), encoded by 999420.3.2626_6_8.peg. MetaNetX MNXR82980.
- 2 L-glutamate + NADP+ <=> 2-Oxoglutarate + L-glutamine + H+ + NADPH in the cytoplasm. L-Glutamate:NADP+ oxidoreductase (transaminating) (EC 1.4.1.13), encoded by (HMPREF1060_RS15760 or HMPREF1060_RS05765) and HMPREF1060_RS05760. MetaNetX MNXR31609.
- 2-Oxoglutarate + L-glutamine + H+ + NADH => 2 L-glutamate + NAD+ in the cytoplasm. glutamate synthase (NADH2) (EC 1.4.1.13), encoded by 999420.3.1196_1.peg or 999420.3.1197_2.peg or 999420.3.3290_2.peg. MetaNetX MNXR31608.
- 1-Pyrroline-5-carboxylate + 2 H2O + NAD+ => L-glutamate + H+ + NADH in the cytoplasm. 1-pyrroline-5-carboxylate dehydrogenase (EC 1.5.1.12), encoded by HMPREF1060_RS18745. MetaNetX MNXR69619.
- L-Glutamate 5-semialdehyde + H2O + NAD+ => L-glutamate + 2 H+ + NADH in the cytoplasm. 1-pyrroline-5-carboxylate dehydrogenase (EC 1.5.1.12), encoded by HMPREF1060_RS18745. MetaNetX MNXR32297.